AGORA2 Enterococcus faecalis B3196: Heme synthesis
Organism: Enterococcus faecalis B3196
7 reactions and 2 genes.

1. Ferrochelatase, Cytosol (FCLTc)
   Fe2+ + Protoporphyrin => 2 proton + Protoheme  (cytosol)
   Genes: SOY_RS13000
   MetaNetX MNXR70157

2. glutamate-1-semialdehyde aminotransferase (G1SAT), EC 5.4.3.8
   L-Glutamate 1-semialdehyde <=> 5-Amino-4-oxopentanoate  (cytosol)
   MetaNetX MNXR2422

3. Porphobilinogen Synthase (PPBNGS), EC 4.2.1.24
   2 5-Amino-4-oxopentanoate => 2 Water + proton + Porphobilinogen  (cytosol)
   Rhea 24067; KEGG R00036; MetaNetX MNXR103095

4. Hydroxymethylbilane Synthase (HMBS), EC 2.5.1.61, 4.3.1.8
   Water + 4 Porphobilinogen => Hydroxymethylbilane + 4 Ammonium  (cytosol)
   Rhea 13188; KEGG R00084; MetaNetX MNXR100658

5. Uroporphyrinogen-Iii Synthase (UPP3S), EC 4.2.1.75
   Hydroxymethylbilane => Water + Uroporphyrinogen III  (cytosol)
   KEGG R03165; MetaNetX MNXR105139

6. Uroporphyrinogen Decarboxylase (Uroporphyrinogen Iii) (UPPDC1), EC 4.1.1.37
   4 proton + Uroporphyrinogen III => 4 Carbon dioxide + Coproporphyrinogen III  (cytosol)
   KEGG R03197; MetaNetX MNXR105140

7. Coproporphyrinogen Oxidase (O2 Required) (CPPPGO), EC 1.3.3.3
   Coproporphyrinogen III + 2 proton + O2 => 2 Carbon dioxide + 2 Water + Protoporphyrinogen IX  (cytosol)
   Genes: SOY_RS09740
   Rhea 18260; KEGG R03220; MetaNetX MNXR96880